De Novo Triacylglycerol Biosynthesis TG(i-22:0/20:0/a-25:0) (SMP0041857, PW042761)

Organism: Homo sapiens
Category: Metabolite Pathway / Metabolic

Reactions
1. NADH + Dihydroxyacetone phosphate + Hydrogen Ion => NAD + Glycerol 3-phosphate; enzyme: Glycerol-3-phosphate dehydrogenase [NAD(+)], cytoplasmic (GPD1)
2. Isodocosanoyl-CoA + Glycerol 3-phosphate => Coenzyme A + LPA(i-22:0/0:0); enzyme: Glycerol-3-phosphate acyltransferase 1, mitochondrial (GPAM)
3. Eicosanoyl-CoA + LPA(i-22:0/0:0) => Coenzyme A + PA(i-22:0/20:0); enzyme: 1-acyl-sn-glycerol-3-phosphate acyltransferase alpha (AGPAT1)
4. Water + PA(i-22:0/20:0) => DG(i-22:0/20:0/0:0) + Phosphate; enzyme: Phosphatidate phosphatase LPIN1 (LPIN1)
5. DG(i-22:0/20:0/0:0) + Anteisopentacosanoyl-CoA => Coenzyme A + TG(i-22:0/20:0/a-25:0); enzyme: Diacylglycerol O-acyltransferase 1 (DGAT1)

Linked pathways
Glycolysis via Dihydroxyacetone phosphate

Proteins
Glycerol-3-phosphate acyltransferase 1, mitochondrial (GPAM, Q9HCL2); Glycerol-3-phosphate dehydrogenase [NAD(+)], cytoplasmic (GPD1, P21695); 1-acyl-sn-glycerol-3-phosphate acyltransferase alpha (AGPAT1, Q99943); Diacylglycerol O-acyltransferase 1 (DGAT1, O75907); Phosphatidate phosphatase LPIN1 (LPIN1, Q14693)

Metabolites
Anteisopentacosanoyl-CoA; Coenzyme A; DG(i-22:0/20:0/0:0); Dihydroxyacetone phosphate; Eicosanoyl-CoA; Glycerol 3-phosphate; Hydrogen Ion; Isodocosanoyl-CoA; LPA(i-22:0/0:0); NAD; NADH; PA(i-22:0/20:0); Phosphate; TG(i-22:0/20:0/a-25:0); Water

Summary
A triglyceride (TG, triacylglycerol, TAG, or triacylglyceride) is an ester derived from glycerol and three fatty acids. Triglycerides are the main constituents of body fat in humans and other animals, as well as vegetable fat. They are also present in the blood to enable the bidirectional transference of adipose fat and blood glucose from the liver, and are a major component of human skin oils. (Wikipedia) De novo biosynthesis of triglycerides is also known as the phosphatidic acid pathway, and it is mainly associated with the liver and adipose tissue. All membrane-localized enzymes are coloured dark green in the image. First, dihydroxyacetone phosphate (or glycerone phosphate) from glycolysis is used by the cytosolic enzyme glycerol-3-phosphate dehydrogenase [NAD(+)] to synthesize sn-glycerol 3-phosphate. Second, the mitochondrial outer membrane enzyme glycerol-3-phosphate acyltransferase esterifies an acyl-group to the sn-1 position of sn-glycerol 3-phosphate to form 1-acyl-sn-glycerol 3-phosphate (lysophosphatidic acid or LPA). The next three steps are localized to the endoplasmic reticulum membrane. The enzyme 1-acyl-sn-glycerol-3-phosphate acyltransferase converts LPA into phosphatidic acid (1,2-diacyl-sn-glycerol 3-phosphate) by esterifying an acyl-group to the sn-2 position of the glycerol backbone. Next, magnesium-dependent phosphatidate phosphatase catalyzes the conversion of phosphatidic acid into diacylglycerol. Last, the enzyme diacylglycerol O-acyltransferase synthesizes triacylglycerol from diacylglycerol and a fatty acyl-CoA.

References
PMID 18238778, PMID 21873652, PMID 16214399, PMID 8944226, PMID 24549054, PMID 7772607, PMID 14702039, PMID 17974005